ammonia assimilation cycle III in an organism or community that the file does not name
Subsystem of bin_019 (David-Lee86/min-com-choc), a genome-scale metabolic model of an organism or community that the file does not name. It holds 3 reactions and 2 genes.

1. L-Glutamate:NADP+ oxidoreductase (deaminating) (RXN-20084)
   ammonia + 2-oxoglutarate + NADPH + 2 H+ => L-glutamate + NADP+ + H2O  (cytosol)

2. L-Glutamate:ammonia ligase (ADP-forming) (GLUTAMINESYN-RXN)
   ammonium + L-glutamate + ATP => H+ + L-glutamine + ADP + phosphate  (cytosol)
   Genes: (bin_019_contig3_3_1505_+) or (bin_019_contig22_39380_40789_+)

3. L-Glutamine amidohydrolase (GLUTAMIN-RXN)
   L-glutamine + H2O => L-glutamate + ammonia + H+  (cytosol)